Glutathione metabolism in Enterobacter cloacae
Subsystem of 550.0 (lanl/friendlyNets), a genome-scale metabolic model of Enterobacter cloacae. It holds 8 reactions and 15 genes.
The model file names no subsystems; reactions are grouped by the subsystem or pathway that their identifiers have in BiGG, VMH, KEGG or MetaCyc, so a group may be only a fragment of its pathway.

1. gamma-L-Glutamyl-L-cysteine:glycine ligase (ADP-forming) (rxn00351_c0), EC 6.3.2.3
   ATP + Glycine + gamma-Glutamylcysteine => ADP + Phosphate + GSH + H+  (cytosol)
   Genes: UYT30488.1

2. gamma-L-Glutamyl-L-cysteinyl-glycine:spermidine amidase (rxn01404_c0), EC 3.5.1.-, 3.5.1.78
   Glutathionylspermidine + H2O <=> GSH + Spermidine  (cytosol)
   Genes: UYT30444.1

3. Glutathione:hydrogen-peroxide oxidoreductase (rxn00205_c0), EC 1.11.1.9
   H2O2 + 2 GSH => Oxidized glutathione + 2 H2O  (cytosol)
   Genes: UYT27658.1 or UYT27880.1

4. glutathione:NADP+ oxidoreductase (rxn00086_c0), EC 1.6.4.2, 1.8.1.7
   NADP + 2 GSH <=> NADPH + H+ + Oxidized glutathione  (cytosol)
   Genes: UYT29945.1

5. glutathione gamma-glutamylaminopeptidase (rxn00350_c0), EC 2.3.2.2, 3.4.19.13
   H2O + GSH <=> L-Glutamate + Cys-Gly  (cytosol)
   Genes: UYT28141.1 or UYT29437.1 or UYT30776.1

6. L-Glutamate:L-cysteine gamma-ligase (ADP-forming) (rxn00646_c0), EC 6.3.2.2
   L-Glutamate + L-Cysteine + ATP => ADP + Phosphate + H+ + gamma-Glutamylcysteine  (cytosol)
   Genes: UYT30706.1

7. L-cysteinylglycine dipeptidase (rxn00650_c0), EC 3.4.11.1, 3.4.11.2, 3.4.11.23
   H2O + Cys-Gly <=> Glycine + L-Cysteine  (cytosol)
   Genes: UYT30949.1 or UYT26610.1 or UYT28197.1 or UYT30159.1 or UYT26663.1 or UYT28991.1 or UYT30949.1

8. gamma-L-Glutamyl-L-cysteinyl-glycine:spermidine ligase (ADP-forming) (rxn01403_c0), EC 6.3.1.8, 6.3.1.9
   ATP + GSH + Spermidine => ADP + Phosphate + H+ + Glutathionylspermidine  (cytosol)
   Genes: UYT30444.1

Genes: UYT30488.1, UYT30706.1, UYT30444.1, UYT30949.1, UYT26610.1, UYT28197.1, UYT30159.1, UYT26663.1, UYT28991.1, UYT27658.1, UYT27880.1, UYT28141.1, UYT29437.1, UYT30776.1, UYT29945.1